Path2Models BMID000000141517: Drug metabolism - other enzymes
Organism: Francisella tularensis subsp. novicida (strain U112)
1 reaction and 1 gene.
The model assigns no subsystems; reactions are grouped by the KEGG pathway of their KEGG reaction, so a group may be only a fragment of its pathway. Arrows are two-way because the pipeline did not curate directions.

- H(+) + 6-methylthiopurine + S-adenosyl-L-homocysteine <-> purine-6-thiol + S-adenosyl-L-methionine in the intracellular. S-Adenosyl-L-methionine:thiopurine S-methyltransferase (EC 2.1.1.67), encoded by MetaCyc_GC4M_23_MONOMER. KEGG R03701, R08236.